One subsystem of 1196167.3 (emmamglass/PATHGENN), a genome-scale metabolic model of Listeria monocytogenes serotype 1/2a str. 10-4754: 16 reactions and 20 genes.
The model file names no subsystems; reactions are grouped by the subsystem or pathway that their identifiers have in BiGG, VMH, KEGG or MetaCyc, so a group may be only a fragment of its pathway.
Identifiers like euz:DVS28_a5011 are KEGG genes, often of other species, which seem to stand in for this genome's matching genes.

- Glycerophosphoethanolamine + H2O → H+ + Glycerol-3-phosphate + Aminoethanol in the cytosol. Glycerophosphodiester phosphodiesterase (Glycerophosphoethanolamine) (EC 3.1.4.2, 3.1.4.46), encoded by euz:DVS28_a5011 or bcf:bcf_13095 or lmo:lmo0616 or lmn:LM5578_1430.
- NAD + Glycerol-3-phosphate ⇌ NADH + H+ + Glycerone-phosphate in the cytosol. 1.1.1.8-RXN (EC 1.1.1.94), encoded by lmo:lmo1936.
- NADP + Glycerol-3-phosphate ⇌ NADPH + H+ + Glycerone-phosphate in the cytosol. Glycerol-3-Phosphate Dehydrogenase (Nad(P)+)-(Nadp) (EC 1.1.1.94), encoded by lmo:lmo1936.
- FAD + Glycerol-3-phosphate ⇌ FADH2 + Glycerone-phosphate in the cytosol. RXN-6841 (EC 1.1.5.3, 1.1.99.5), encoded by lmo:lmo1293.
- Geranylgeranyl diphosphate + Glycerol-3-phosphate → sn-3-O-(Geranylgeranyl)glycerol 1-phosphate + PPi + H+ in the cytosol. Geranylgeranyl Diphosphate:Sn-Glyceryl Phosphate Geranylgeranyltransferase (EC 2.5.1.41), encoded by mez:Mtc_2486.
- CTP + Glycerol-3-phosphate ⇌ CDPglycerol + PPi in the cytosol. CTP:sn-glycerol-3-phosphate cytidylyltransferase (EC 2.7.7.39), encoded by lmo:lmo1089.
- CDP-diacylglycerol + Glycerol-3-phosphate ⇌ CMP + H+ + Phosphatidylglycerophosphate in the cytosol. CDPdiacylglycerol:sn-glycerol-3-phosphate 3-phosphatidyltransferase (EC 2.7.8.5), encoded by lmo:lmo1396.
- Phosphatidylglycerophosphate + H2O ⇌ Phosphate + Phosphatidylglycerol in the cytosol. Phosphatidylglycerophosphate phosphohydrolase (EC 3.1.3.27), encoded by bpu:BPUM_2891.
- 2 Phosphatidylglycerol ⇌ Cardiolipin + Glycerol in the cytosol. cardiolipin synthase (EC 2.7.8.-), encoded by lms:LMLG_0166 or anr:Ana3638_18280 or xph:XppCFBP6546_13635 or lmo:lmo2503.
- Phosphatidylglycerol + H2O ⇌ H+ + Glycerol-3-phosphate + 1,2-Diacyl-sn-glycerol in the cytosol. Phosphatidylglycerol cholinephosphohydrolase (EC 3.1.4.3), encoded by lmr:LMR479A_0214.
- Phosphatidylethanolamine + H2O ⇌ Phosphoethanolamine + H+ + 1,2-Diacyl-sn-glycerol in the cytosol. Phosphatidylethanolamine Ethanolaminephosphohydrolase (EC 3.1.4.3), encoded by lmr:LMR479A_0214.
- Aminoethanol → NH3 + Acetaldehyde in the cytosol. Ethanolamine Ammonia-Lyase (Acetaldehyde-Forming) (EC 4.3.1.7), encoded by lmo:lmo1175 or lmc:Lm4b_01179 or lmj:LMOG_00550.
- H2O + Phosphatidylethanolamine ⇌ H+ + Aminoethanol + 1,2-diacyl-sn-glycerol 3-phosphate in the cytosol. Phosphatidylethanolamine phosphatidohydrolase (EC 3.1.4.4), encoded by pprf:DPRO_1097.
- Lecithin + H2O ⇌ H+ + Choline + 1,2-diacyl-sn-glycerol 3-phosphate in the cytosol. Phosphatidylcholine phosphatidohydrolase (EC 3.1.4.4), encoded by pprf:DPRO_1097.
- CTP + 1,2-diacyl-sn-glycerol 3-phosphate ⇌ PPi + CDP-diacylglycerol in the cytosol. CTP:phosphatidate cytidyltransferase (EC 2.7.7.41), encoded by lmf:LMOf2365_1333.
- Glycerophosphocholine + H2O → Choline + H+ + Glycerol-3-phosphate in the cytosol. Sn-Glycero-3-Phosphocholine Glycerophosphohydrolase (EC 3.1.4.2, 3.1.4.46), encoded by euz:DVS28_a5011 or bcf:bcf_13095 or lmo:lmo0616 or lmn:LM5578_1430.

Genes: lmo:lmo1936, lmo:lmo1175, lmc:Lm4b_01179, lmj:LMOG_00550, mez:Mtc_2486, euz:DVS28_a5011, bcf:bcf_13095, lmo:lmo0616, lmn:LM5578_1430, lms:LMLG_0166, anr:Ana3638_18280, xph:XppCFBP6546_13635, lmo:lmo2503, bpu:BPUM_2891, lmo:lmo1089, lmo:lmo1396, lmr:LMR479A_0214, pprf:DPRO_1097, lmo:lmo1293, lmf:LMOf2365_1333

Subsystem: Glycerophospholipid metabolism